One subsystem of iSB1139_COBRA (jccvila/Estrelaetal2021_FunctionalAttractors), a genome-scale metabolic model of an organism or community that the file does not name: 7 reactions and 9 genes.

1. putative 6-phosphogluconate dehydrogenase, decarboxylating, EC 1.1.1.44
   6-phospho-D-gluconate + NADP+ → CO2 + D-ribulose-5-phosphate + H+ + NADPH  (cytoplasm)
   Genes: 1_PFLU2691

2. ribose-5-phosphate isomerase A, EC 5.3.1.6
   D-ribose-5-phosphate ⇌ D-ribulose-5-phosphate  (cytoplasm)
   Genes: 1_PFLU5824

3. ribulose-phosphate 3-epimerase, EC 5.1.3.1
   D-ribulose-5-phosphate ⇌ D-xylulose-5-phosphate  (cytoplasm)
   Genes: 1_PFLU5563

4. putative transketolase__transketolase 1__transketolase, EC 2.2.1.1
   D-erythrose-4-phosphate + D-xylulose-5-phosphate ⇌ D-glyceraldehyde-3-phosphate + fructose-6-phosphate  (cytoplasm)
   Genes: (1_PFLU3599) or (1_PFLU5707) or (1_PFLU3724)

5. glucose-6-phosphate isomerase, EC 5.3.1.9
   alpha-D-glucose 6-phosphate ⇌ fructose-6-phosphate  (cytoplasm)
   Genes: 1_PFLU5243

6. putative transaldolase B__transaldolase B, EC 2.2.1.2
   D-glyceraldehyde-3-phosphate + D-sedoheptulose-7-phosphate ⇌ D-erythrose-4-phosphate + fructose-6-phosphate  (cytoplasm)
   Genes: (1_PFLU3732) or (1_PFLU1585)

7. putative transketolase__transketolase 1__transketolase, EC 2.2.1.1
   D-ribose-5-phosphate + D-xylulose-5-phosphate ⇌ D-glyceraldehyde-3-phosphate + D-sedoheptulose-7-phosphate  (cytoplasm)
   Genes: (1_PFLU3599) or (1_PFLU5707) or (1_PFLU3724)

Genes: 1_PFLU2691, 1_PFLU5243, 1_PFLU3599, 1_PFLU5707, 1_PFLU3724, 1_PFLU3732, 1_PFLU1585, 1_PFLU5824, 1_PFLU5563

Subsystem: Pentose Phosphate Pathway